One subsystem of Path2Models BMID000000141727, a genome-scale metabolic model of Escherichia coli O6:H1 (strain CFT073 / ATCC 700928 / UPEC): 2 reactions and 4 genes.
The model assigns no subsystems; reactions are grouped by the KEGG pathway of their KEGG reaction, so a group may be only a fragment of its pathway. Arrows are two-way because the pipeline did not curate directions.

- H(+) + NADH(2-) + trans-3-Chloroallyl aldehyde ⇌ 3-chloroprop-2-en-1-ol + NAD(+) in the intracellular. trans-3-Chloro-2-propene-1-ol:NAD+ oxidoreductase (EC 1.1.1.1), encoded by c0465 or c1705 or c1911 or c4410. KEGG R05233.
- H(+) + NADH(2-) + cis-3-Chloroallyl aldehyde ⇌ cis-3-chloroprop-2-en-1-ol + NAD(+) in the intracellular. cis-3-chloro-2-propene-1-ol:NAD+ oxidoreductase (EC 1.1.1.1), encoded by c0465 or c1705 or c1911 or c4410. KEGG R05234.

Subsystem: Chloroalkane and chloroalkene degradation